Terpenoid backbone biosynthesis in Corynebacterium jeikeium K411
Subsystem of 306537.10 (emmamglass/PATHGENN), a genome-scale metabolic model of Corynebacterium jeikeium K411. It holds 14 reactions and 11 genes.
The model file names no subsystems; reactions are grouped by the subsystem or pathway that their identifiers have in BiGG, VMH, KEGG or MetaCyc, so a group may be only a fragment of its pathway.
Identifiers like cjk:jk1167 are KEGG genes, often of other species, which seem to stand in for this genome's matching genes.

reaction | equation | compartment | EC | gene rule | PMID
rxn19646_c: 1-Deoxy-D-xylulose-5-phosphate isomeroreductase | 2-C-methyl-D-erythritol4-phosphate + NADP <-> 1-deoxy-D-xylulose5-phosphate + NADPH + H+ | cytosol | 1.1.1.267 | cjk:jk1167 | -
rxn32619_c: (E)-4-hydroxy-3-methylbut-2-en-1-yl-diphosphate:oxidized ferredoxin | 2-C-methyl-D-erythritol2-4-cyclodiphosphate + 2 Reducedferredoxin + 2 H+ <-> 2 Oxidizedferredoxin + H2O + 1-Hydroxy-2-methyl-2-butenyl 4-diphosphate | cytosol | 1.17.7.1 | cjk:jk1165 | -
rxn26481_c: (E)-4-hydroxy-3-methylbut-2-en-1-yl diphosphate reductase | NADH + 1-Hydroxy-2-methyl-2-butenyl 4-diphosphate + H+ -> NAD + DMAPP + H2O | cytosol | 1.17.1.2 | sth:STH1670 or cjk:jk1449 or mtho:MOTHE_c13140 | -
rxn38135_c: (2E,6E)-farnesyl diphosphate synthetase | Isopentenyldiphosphate + DMAPP -> PPi + H+ + Geranyldiphosphate | cytosol | 2.5.1.1 | cjk:jk0736 | -
rxn14126_c: Z-farnesyl diphosphate synthase | Geranyldiphosphate + Isopentenyldiphosphate -> (2Z,6E)-Farnesyl diphosphate + PPi + H+ | cytosol | 2.5.1.68 | cjk:jk1467 | -
rxn38104_c: (2E,6E)-farnesyl diphosphate synthase | Isopentenyldiphosphate + Geranyldiphosphate -> PPi + H+ + Farnesyldiphosphate | cytosol | 2.5.1.10 | cjk:jk0736 | -
rxn38099_c: Trans,Trans-Farnesyl-Diphosphate:Isopentenyl-Diphosphate Farnesyltranstransferase | Isopentenyldiphosphate + Farnesyldiphosphate -> PPi + H+ + Geranylgeranyl diphosphate | cytosol | 2.5.1.29 | cjk:jk0736 | -
rxn29019_c: Heppp Synthase | 4 Isopentenyldiphosphate + Farnesyldiphosphate -> all-trans-Heptaprenyl diphosphate + 4 PPi + 4 H+ | cytosol | 2.5.1.30 | cjk:jk1863 | -
rxn19956_c: (E)-4-hydroxy-3-methylbut-2-en-1-yl diphosphate reductase | NADPH + H+ + 1-Hydroxy-2-methyl-2-butenyl 4-diphosphate -> Isopentenyldiphosphate + H2O + NADP | cytosol | 1.17.1.2 | sth:STH1670 or cjk:jk1449 or mtho:MOTHE_c13140 | -
rxn32376_c: Di-Trans,Poly-Cis-Decaprenyl-Diphosphate:Isopentenyl-Diphosphate | trans,trans,cis-Geranylgeranyl diphosphate + 7 Isopentenyldiphosphate -> 7 PPi + 7 H+ + Bactoprenyl diphosphate | cytosol | 2.5.1.31 | cjk:jk0610 | -
rxn20839_c: Isopentenyl Phosphate Kinase | Isopentenyl phosphate + ATP + H+ <-> ADP + Isopentenyldiphosphate | cytosol | 2.7.4.-, 2.7.4.26 | - | -
rxn27525_c: Cdp-Me Kinase | 4--cytidine5-diphospho-2-C-methyl-D-erythritol + ATP <-> 2-phospho-4--cytidine5-diphospho-2-C-methyl-D-erythritol + ADP + H+ | cytosol | 2.7.1.148 | cjk:jk1510 | -
rxn28646_c: 2-C-methyl-D-erythritol 2,4-cyclodiphosphate synthase | CMP + 2-C-methyl-D-erythritol2-4-cyclodiphosphate -> 2-phospho-4--cytidine5-diphospho-2-C-methyl-D-erythritol | cytosol | 4.6.1.12 | cjk:jk0309 | -
rxn01501_c: (R)-Mevalonate:NADP+ oxidoreductase (CoA acylating) | 2 NADP + CoA + Mevalonic acid <-> 2 NADPH + 2 H+ + HMG-CoA | cytosol | 1.1.1.34 | - | -

Genes: sth:STH1670, cjk:jk1449, mtho:MOTHE_c13140, cjk:jk1167, cjk:jk1165, cjk:jk1467, cjk:jk1510, cjk:jk0610, cjk:jk0736, cjk:jk0309, cjk:jk1863